One subsystem of model_modified (SysBioChalmers/EnzymeConstrained_humanModels), a genome-scale metabolic model of Homo sapiens: 40 reactions and 13 genes.

reaction | equation | compartment | EC | gene rule | PMID
HMR_7501 | chondroitin sulfate A (GalNAc4S-GlcA) proteoglycan + H2O => [protein]-L-serine + chondroitin sulfate A (GalNAc4S-GlcA), free chain | lysosome | - | - | -
HMR_7502 | chondroitin sulfate A (GalNAc4S-GlcA), free chain + H2O => chondroitin sulfate A (GalNAc4S-GlcA), degradation product 1 + H+ + sulfate | lysosome | 3.1.6.12 | ARSB | -
HMR_7504 | chondroitin sulfate A (GalNAc4S-GlcA), degradation product 1 + H2O => chondroitin sulfate A (GalNAc4S-GlcA), degradation product 2 + N-acetylgalactosamine | lysosome | 3.2.1.52 | HEXB or HEXD or HEXA | -
HMR_7505 | chondroitin sulfate A (GalNAc4S-GlcA), degradation product 2 + H2O => chondroitin sulfate A (GalNAc4S-GlcA), degradation product 3 + glucuronate | lysosome | 3.2.1.31 | GUSB | -
HMR_7506 | chondroitin sulfate A (GalNAc4S-GlcA), degradation product 3 + H2O => chondroitin sulfate A (GalNAc4S-GlcA), degradation product 4 + H+ + sulfate | lysosome | 3.1.6.12 | ARSB | -
HMR_7507 | chondroitin sulfate A (GalNAc4S-GlcA), degradation product 4 + H2O => chondroitin sulfate A (GalNAc4S-GlcA), degradation product 5 + N-acetylgalactosamine | lysosome | 3.2.1.35, 3.2.1.52 | HEXB or HYAL2 or HEXD or HYAL3 or HEXA | -
HMR_7503 | chondroitin sulfate A (GalNAc4S-GlcA), free chain + 2 H2O => chondroitin sulfate A (GalNAc4S-GlcA), degradation product 2 + H+ + N-acetylgalactosamine + sulfate | lysosome | 3.2.1.35, 3.2.1.52 | HEXB or HYAL2 or HEXD or HYAL3 or HEXA | -
HMR_7513 | chondroitin sulfate B - dermatan sulfate (IdoA2S-GalNAc4S) proteoglycan + H2O => [protein]-L-serine + chondroitin sulfate B - dermatan sulfate (IdoA2S-GalNAc4S), free chain | lysosome | - | - | -
HMR_7514 | chondroitin sulfate B - dermatan sulfate (IdoA2S-GalNAc4S), free chain + H2O => chondroitin sulfate B - dermatan sulfate (IdoA2S-GalNAc4S), degradation product 1 + H+ + sulfate | lysosome | 3.1.6.12 | ARSB | -
HMR_7516 | chondroitin sulfate B - dermatan sulfate (IdoA2S-GalNAc4S), degradation product 1 + H2O => chondroitin sulfate B - dermatan sulfate (IdoA2S-GalNAc4S), degradation product 2 + N-acetylgalactosamine | lysosome | 3.2.1.52 | HEXB or HEXD or HEXA | -
HMR_7517 | chondroitin sulfate B - dermatan sulfate (IdoA2S-GalNAc4S), degradation product 2 + H2O => chondroitin sulfate B - dermatan sulfate (IdoA2S-GalNAc4S), degradation product 3 + H+ + sulfate | lysosome | 3.1.6.13 | IDS | -
HMR_7518 | chondroitin sulfate B - dermatan sulfate (IdoA2S-GalNAc4S), degradation product 3 + H2O => chondroitin sulfate A (GalNAc4S-GlcA), degradation product 3 + L-iduronic acid | lysosome | 3.2.1.76 | IDUA | -
HMR_7515 | chondroitin sulfate B - dermatan sulfate (IdoA2S-GalNAc4S), free chain + 2 H2O => chondroitin sulfate B - dermatan sulfate (IdoA2S-GalNAc4S), degradation product 2 + H+ + N-acetylgalactosamine + sulfate | lysosome | 3.2.1.35, 3.2.1.52 | HEXB or HYAL2 or HEXD or HYAL3 or HEXA | -
HMR_7525 | chondroitin sulfate C (GalNAc6S-GlcA) proteoglycan + H2O => [protein]-L-serine + chondroitin sulfate C (GalNAc6S-GlcA), free chain | lysosome | - | - | -
HMR_7526 | chondroitin sulfate C (GalNAc6S-GlcA), free chain + H2O => chondroitin sulfate C (GalNAc6S-GlcA), degradation product 1 + H+ + sulfate | lysosome | 3.1.6.4, 3.2.1.18, 3.2.1.23, 3.4.16.5 | CTSA and GALNS and GLB1 and NEU1 | -
HMR_7528 | chondroitin sulfate C (GalNAc6S-GlcA), degradation product 1 + H2O => chondroitin sulfate C (GalNAc6S-GlcA), degradation product 2 + N-acetylgalactosamine | lysosome | 3.2.1.52 | HEXB or HEXD or HEXA | -
HMR_7529 | chondroitin sulfate C (GalNAc6S-GlcA), degradation product 2 + H2O => chondroitin sulfate C (GalNAc6S-GlcA), degradation product 3 + glucuronate | lysosome | 3.2.1.31 | GUSB | -
HMR_7530 | chondroitin sulfate C (GalNAc6S-GlcA), degradation product 3 + H2O => chondroitin sulfate C (GalNAc6S-GlcA), degradation product 4 + H+ + sulfate | lysosome | 3.1.6.4, 3.2.1.18, 3.2.1.23, 3.4.16.5 | CTSA and GALNS and GLB1 and NEU1 | -
HMR_7532 | chondroitin sulfate C (GalNAc6S-GlcA), degradation product 4 + H2O => chondroitin sulfate C (GalNAc6S-GlcA), degradation product 5 + N-acetylgalactosamine | lysosome | 3.2.1.52 | HEXB or HEXD or HEXA | -
HMR_7531 | chondroitin sulfate C (GalNAc6S-GlcA), degradation product 3 + 2 H2O => chondroitin sulfate C (GalNAc6S-GlcA), degradation product 5 + H+ + N-acetylgalactosamine + sulfate | lysosome | 3.2.1.52 | HEXB or HEXD or HEXA | -
HMR_7527 | chondroitin sulfate C (GalNAc6S-GlcA), free chain + 2 H2O => chondroitin sulfate C (GalNAc6S-GlcA), degradation product 2 + H+ + N-acetylgalactosamine + sulfate | lysosome | 3.2.1.52 | HEXB or HEXD or HEXA | -
HMR_7541 | chondroitin sulfate D (GlcNAc6S-GlcA2S) proteoglycan + H2O => [protein]-L-serine + chondroitin sulfate D (GlcNAc6S-GlcA2S), free chain | lysosome | - | - | -
HMR_7542 | chondroitin sulfate D (GlcNAc6S-GlcA2S), free chain + H2O => chondroitin sulfate D (GlcNAc6S-GlcA2S), degradation product 1 + H+ + sulfate | lysosome | 3.1.6.4, 3.2.1.18, 3.2.1.23, 3.4.16.5 | CTSA and GALNS and GLB1 and NEU1 | -
HMR_7544 | chondroitin sulfate D (GlcNAc6S-GlcA2S), degradation product 1 + H2O => chondroitin sulfate D (GlcNAc6S-GlcA2S), degradation product 2 + N-acetylgalactosamine | lysosome | 3.2.1.52 | HEXB or HEXD or HEXA | -
HMR_7545 | chondroitin sulfate D (GlcNAc6S-GlcA2S), degradation product 2 + H2O => chondroitin sulfate D (GlcNAc6S-GlcA2S), degradation product 3 + H+ + sulfate | lysosome | - | - | -
HMR_7546 | chondroitin sulfate D (GlcNAc6S-GlcA2S), degradation product 3 + H2O => chondroitin sulfate D (GlcNAc6S-GlcA2S), degradation product 4 + glucuronate | lysosome | 3.2.1.31 | GUSB | -
HMR_7547 | chondroitin sulfate D (GlcNAc6S-GlcA2S), degradation product 4 + H2O => chondroitin sulfate D (GlcNAc6S-GlcA2S), degradation product 5 + H+ + sulfate | lysosome | 3.1.6.4, 3.2.1.18, 3.2.1.23, 3.4.16.5 | CTSA and GALNS and GLB1 and NEU1 | -
HMR_7549 | chondroitin sulfate D (GlcNAc6S-GlcA2S), degradation product 5 + H2O => chondroitin sulfate D (GlcNAc6S-GlcA2S), degradation product 6 + N-acetylgalactosamine | lysosome | 3.2.1.52 | HEXB or HEXD or HEXA | -
HMR_7548 | chondroitin sulfate D (GlcNAc6S-GlcA2S), degradation product 4 + 2 H2O => chondroitin sulfate D (GlcNAc6S-GlcA2S), degradation product 6 + H+ + N-acetylgalactosamine + sulfate | lysosome | 3.2.1.52 | HEXB or HEXD or HEXA | -
HMR_7543 | chondroitin sulfate D (GlcNAc6S-GlcA2S), free chain + 2 H2O => chondroitin sulfate D (GlcNAc6S-GlcA2S), degradation product 2 + H+ + N-acetylgalactosamine + sulfate | lysosome | 3.2.1.52 | HEXB or HEXD or HEXA | -
HMR_7557 | chondroitin sulfate E (GalNAc4,6diS-GlcA) proteoglycan + H2O => [protein]-L-serine + chondroitin sulfate E (GalNAc4,6diS-GlcA), free chain | lysosome | - | - | -
HMR_7558 | chondroitin sulfate E (GalNAc4,6diS-GlcA), free chain + H2O => chondroitin sulfate E (GalNAc4,6diS-GlcA), degradation product 1 + H+ + sulfate | lysosome | 3.1.6.12 | ARSB | -
HMR_7560 | chondroitin sulfate E (GalNAc4,6diS-GlcA), degradation product 1 + H2O => chondroitin sulfate E (GalNAc4,6diS-GlcA), degradation product 2 + H+ + sulfate | lysosome | 3.1.6.4, 3.2.1.18, 3.2.1.23, 3.4.16.5 | CTSA and GALNS and GLB1 and NEU1 | -
HMR_7561 | chondroitin sulfate E (GalNAc4,6diS-GlcA), degradation product 2 + H2O => chondroitin sulfate E (GalNAc4,6diS-GlcA), degradation product 3 + N-acetylgalactosamine | lysosome | 3.2.1.52 | HEXB or HEXD or HEXA | -
HMR_7562 | chondroitin sulfate E (GalNAc4,6diS-GlcA), degradation product 3 + H2O => chondroitin sulfate E (GalNAc4,6diS-GlcA), degradation product 4 + glucuronate | lysosome | 3.2.1.31 | GUSB | -
HMR_7563 | chondroitin sulfate E (GalNAc4,6diS-GlcA), degradation product 4 + 3 H2O => chondroitin sulfate E (GalNAc4,6diS-GlcA), degradation product 7 + 2 H+ + N-acetylgalactosamine + 2 sulfate | lysosome | 3.2.1.52 | HEXB or HEXD or HEXA | -
HMR_7564 | chondroitin sulfate E (GalNAc4,6diS-GlcA), degradation product 4 + H2O => chondroitin sulfate E (GalNAc4,6diS-GlcA), degradation product 5 + H+ + sulfate | lysosome | 3.1.6.12 | ARSB | -
HMR_7565 | chondroitin sulfate E (GalNAc4,6diS-GlcA), degradation product 5 + H2O => chondroitin sulfate E (GalNAc4,6diS-GlcA), degradation product 6 + H+ + sulfate | lysosome | 3.4.16.5, 3.2.1.35, 3.1.6.4, 3.2.1.23 | CTSA or HYAL2 or GALNS or GLB1 or HYAL3 | -
HMR_7566 | chondroitin sulfate E (GalNAc4,6diS-GlcA), degradation product 6 + H2O => chondroitin sulfate E (GalNAc4,6diS-GlcA), degradation product 7 + N-acetylgalactosamine | lysosome | 3.2.1.52 | HEXB or HEXD or HEXA | -
HMR_7559 | chondroitin sulfate E (GalNAc4,6diS-GlcA), free chain + 3 H2O => chondroitin sulfate E (GalNAc4,6diS-GlcA), degradation product 3 + 2 H+ + N-acetylgalactosamine + 2 sulfate | lysosome | 3.2.1.35, 3.2.1.52 | HEXB or HYAL2 or HEXD or HYAL3 or HEXA | -

Subsystem: Chondroitin sulfate degradation